Exopolysaccharide biosynthesis - Diaphorobacter sp. MNS-0
KEGG pathway dim00543
Organism: Diaphorobacter sp. MNS-0 (Prokaryotes > Bacteria > Betaproteobacteria > Diaphorobacter)
Projected from a reference pathway through KEGG orthologs, so not all of it need apply to this organism.
Only part of this genome's gene assignments is listed here.
Class: Metabolism > Glycan biosynthesis and metabolism

Genes
  cysE (K2L43_05380): serine O-acetyltransferase [K00640; EC 2.3.1.30]
